Valine, leucine, and isoleucine metabolism in an organism or community that the file does not name
Subsystem of E2M01 (sirno/niche_expansion_data), a genome-scale metabolic model of an organism or community that the file does not name. It holds 15 reactions and 13 genes.
The model file names no subsystems; reactions are grouped by the subsystem or pathway that their identifiers have in BiGG, VMH, KEGG or MetaCyc, so a group may be only a fragment of its pathway.

reaction | equation | compartment | EC | gene rule | PMID
Acetolactate synthase | H+ + 2 Pyruvate => (S)-2-Acetolactate + CO2 | cytosol | 2.2.1.6 | SEED_fig_6666666_289267_peg_3201 or (SEED_fig_6666666_289267_peg_1495 and SEED_fig_6666666_289267_peg_1496) or (SEED_fig_6666666_289267_peg_3200 and SEED_fig_6666666_289267_peg_3201) | -
Ketol-acid reductoisomerase (2,3-dihydroxy-3-methylbutanoate) | (R)-2,3-Dihydroxy-3-methylbutanoate + NADP+ <=> (S)-2-Acetolactate + H+ + NADPH | cytosol | 1.1.1.86 | SEED_fig_6666666_289267_peg_1503 | -
Dihydroxy-acid dehydratase (2,3-dihydroxy-3-methylbutanoate) | (R)-2,3-Dihydroxy-3-methylbutanoate => 3-Methyl-2-oxobutanoate + H2O | cytosol | 4.2.1.9 | SEED_fig_6666666_289267_peg_1493 or SEED_fig_6666666_289267_peg_354 | -
2-isopropylmalate synthase | 3-Methyl-2-oxobutanoate + Acetyl-CoA + H2O => 3-Carboxy-3-hydroxy-4-methylpentanoate + CoA + H+ | cytosol | 2.3.3.13 | SEED_fig_6666666_289267_peg_3062 | -
2-isopropylmalate hydratase | 2-Isopropylmaleate + H2O <=> 3-Carboxy-3-hydroxy-4-methylpentanoate | cytosol | 4.2.1.33 | SEED_fig_6666666_289267_peg_3064 or (SEED_fig_6666666_289267_peg_3064 and SEED_fig_6666666_289267_peg_3065) | -
Valine transaminase | 2-Oxoglutarate + L-Valine <=> 3-Methyl-2-oxobutanoate + L-Glutamate | cytosol | 2.6.1.6 | SEED_fig_6666666_289267_peg_1494 | -
Isoleucine transaminase | 2-Oxoglutarate + L-Isoleucine <=> (S)-3-Methyl-2-oxopentanoate + L-Glutamate | cytosol | 2.6.1.42 | SEED_fig_6666666_289267_peg_1494 | -
Leucine transaminase (irreversible) | 4-Methyl-2-oxopentanoate + L-Glutamate => 2-Oxoglutarate + L-Leucine | cytosol | 2.6.1.67 | SEED_fig_6666666_289267_peg_1494 | -
3-isopropylmalate dehydrogenase | 3-Carboxy-2-hydroxy-4-methylpentanoate + NAD+ => 3-Carboxy-4-methyl-2-oxopentanoate + H+ + NADH | cytosol | 1.1.1.85 | SEED_fig_6666666_289267_peg_3063 | -
2-Oxo-4-methyl-3-carboxypentanoate decarboxylation | 3-Carboxy-4-methyl-2-oxopentanoate + H+ => 4-Methyl-2-oxopentanoate + CO2 | cytosol | 1.1.1.85 | SEED_fig_6666666_289267_peg_3063 (can also be spontaneous) | -
3-isopropylmalate dehydratase | 3-Carboxy-2-hydroxy-4-methylpentanoate <=> 2-Isopropylmaleate + H2O | cytosol | 4.2.1.33 | SEED_fig_6666666_289267_peg_3064 or (SEED_fig_6666666_289267_peg_3064 and SEED_fig_6666666_289267_peg_3065) | -
L-threonine deaminase | L-Threonine => 2-Oxobutanoate + Ammonium | cytosol | 4.3.1.19 | SEED_fig_6666666_289267_peg_1492 | -
2-aceto-2-hydroxybutanoate synthase | 2-Oxobutanoate + H+ + Pyruvate => (S)-2-Aceto-2-hydroxybutanoate + CO2 | cytosol | 2.2.1.6 | SEED_fig_6666666_289267_peg_3201 or (SEED_fig_6666666_289267_peg_1495 and SEED_fig_6666666_289267_peg_1496) or (SEED_fig_6666666_289267_peg_3200 and SEED_fig_6666666_289267_peg_3201) | -
Ketol-acid reductoisomerase (2-Acetolactate) | (S)-2-Aceto-2-hydroxybutanoate + H+ + NADPH <=> (R)-2,3-Dihydroxy-3-methylpentanoate + NADP+ | cytosol | 1.1.1.86 | SEED_fig_6666666_289267_peg_1503 | -
Dihydroxy-acid dehydratase (2,3-dihydroxy-3-methylpentanoate) | (R)-2,3-Dihydroxy-3-methylpentanoate => (S)-3-Methyl-2-oxopentanoate + H2O | cytosol | 4.2.1.9 | SEED_fig_6666666_289267_peg_1493 or SEED_fig_6666666_289267_peg_354 | -

Genes: SEED_fig_6666666_289267_peg_3201, SEED_fig_6666666_289267_peg_1495, SEED_fig_6666666_289267_peg_1496, SEED_fig_6666666_289267_peg_3200, SEED_fig_6666666_289267_peg_1493, SEED_fig_6666666_289267_peg_354, SEED_fig_6666666_289267_peg_1494, SEED_fig_6666666_289267_peg_3063, SEED_fig_6666666_289267_peg_3064, SEED_fig_6666666_289267_peg_3065, SEED_fig_6666666_289267_peg_3062, SEED_fig_6666666_289267_peg_1503, SEED_fig_6666666_289267_peg_1492